A KEGG organism pathway
Organism: Curtobacterium flaccumfaciens AGQB46 (Prokaryotes > Bacteria > Actinomycetota > Curtobacterium)
Genes are placed on KEGG's reference pathway by orthology. The organism may not use every step.
Only part of this genome's gene assignments is listed here.

[Reactions]
  D-Xylulose <=> D-Xylulose 5-phosphate. ATP + D-Xylulose <=> ADP + D-Xylulose 5-phosphate (R01639, EC 2.7.1.17). Catalysed by xylulokinase: xylB (OE229_06580).
  D-Glucose 1-phosphate => UDP-glucose. UTP + D-Glucose 1-phosphate <=> Diphosphate + UDP-glucose (R00289, EC 2.7.7.9). Catalysed by UTP--glucose-1-phosphate uridylyltransferase: galU (OE229_00155).
  D-Glucuronate <=> D-Fructuronate (R01482, EC 5.3.1.12). Catalysed by glucuronate isomerase: uxaC (OE229_06665).
  D-Galacturonate <=> D-Tagaturonate (R01983, EC 5.3.1.12). Catalysed by glucuronate isomerase: uxaC.
  L-Xylulose <=> L-Lyxose (R01906, EC 5.3.1.-). Catalysed by L-rhamnose isomerase / sugar isomerase: rhaI (OE229_15625).
  D-Xylose <=> D-Xylulose (R01432, EC 5.3.1.5). Catalysed by xylose isomerase: xylA (OE229_06585).
  D-Ribulose 5-phosphate <=> D-Xylulose 5-phosphate (R01529, EC 5.1.3.1). Catalysed by ribulose-phosphate 3-epimerase: rpe (OE229_12325).
  L-Arabinose <=> L-Ribulose (R01761, EC 5.3.1.4). Catalysed by L-arabinose isomerase: araA (OE229_15860).

The pathway described above: Pentose and glucuronate interconversions - Curtobacterium flaccumfaciens AGQB46
KEGG pathway cpoi00040
Class: Metabolism > Carbohydrate metabolism
